Membrane Lipid Metabolism in Halomonas elongata
Subsystem of Halomonas_elongata_ModelV4 (EnuhBlaise/Halomonas-elongata-Genome-Scale-Model), a genome-scale metabolic model of Halomonas elongata. It holds 57 reactions and 31 genes.
The model file names no subsystems; reactions are grouped by the subsystem or pathway that their identifiers have in BiGG, VMH, KEGG or MetaCyc, so a group may be only a fragment of its pathway.

reaction | equation | compartment | EC | gene rule | PMID
Acyl-CoA dehydrogenase (butanoyl-CoA) | Butanoyl-CoA + FAD <=> Crotonoyl-CoA + FADH2 | cytosol | 1.3.99.3 | fig_6666666_879901_peg_1395 or fig_6666666_879901_peg_2304 or fig_6666666_879901_peg_3261 or fig_6666666_879901_peg_3738 or fig_6666666_879901_peg_403 | -
3-hydroxyacyl-CoA dehydratase (3-hydroxybutanoyl-CoA) | (S)-3-Hydroxybutanoyl-CoA <=> Crotonoyl-CoA + H2O | cytosol | 4.2.1.55 | fig_6666666_879901_peg_1330 or fig_6666666_879901_peg_2359 or fig_6666666_879901_peg_3259 or fig_6666666_879901_peg_3429 | -
Acyl-CoA dehydrogenase (hexanoyl-CoA) | FAD + Hexanoyl-CoA (n-C6:0CoA) <=> FADH2 + Trans-Hex-2-enoyl-CoA | cytosol | 1.3.99.3 | fig_6666666_879901_peg_1395 or fig_6666666_879901_peg_2304 or fig_6666666_879901_peg_3261 or fig_6666666_879901_peg_3738 or fig_6666666_879901_peg_403 | -
3-hydroxyacyl-CoA dehydratase (3-hydroxyhexanoyl-CoA) | (S)-3-Hydroxyhexanoyl-CoA <=> H2O + Trans-Hex-2-enoyl-CoA | cytosol | 4.2.1.74 | fig_6666666_879901_peg_2359 or fig_6666666_879901_peg_3259 or fig_6666666_879901_peg_3429 | -
Acyl-CoA dehydrogenase (octanoyl-CoA) | FAD + Octanoyl-CoA (n-C8:0CoA) <=> FADH2 + Trans-Oct-2-enoyl-CoA | cytosol | 1.3.99.3 | fig_6666666_879901_peg_1395 or fig_6666666_879901_peg_2304 or fig_6666666_879901_peg_3261 or fig_6666666_879901_peg_3738 or fig_6666666_879901_peg_403 | -
3-hydroxyacyl-CoA dehydratase (3-hydroxyoctanoyl-CoA) | (S)-3-Hydroxyoctanoyl-CoA <=> H2O + Trans-Oct-2-enoyl-CoA | cytosol | 4.2.1.74 | fig_6666666_879901_peg_2359 or fig_6666666_879901_peg_3259 or fig_6666666_879901_peg_3429 | -
Acyl-CoA dehydrogenase (dodecanoyl-CoA) | Dodecanoyl-CoA (n-C12:0CoA) + FAD => Trans-Dodec-2-enoyl-CoA + FADH2 | cytosol | 1.3.99.3 | fig_6666666_879901_peg_1395 or fig_6666666_879901_peg_2304 or fig_6666666_879901_peg_3261 or fig_6666666_879901_peg_3738 or fig_6666666_879901_peg_403 | -
3-hydroxyacyl-CoA dehydratase (3-hydroxydodecanoyl-CoA) | (S)-3-Hydroxydodecanoyl-CoA <=> Trans-Dodec-2-enoyl-CoA + H2O | cytosol | 4.2.1.74 | fig_6666666_879901_peg_2359 or fig_6666666_879901_peg_3259 or fig_6666666_879901_peg_3429 | -
Acyl-CoA dehydrogenase (tetradecanoyl-CoA) | FAD + Tetradecanoyl-CoA (n-C14:0CoA) <=> FADH2 + Trans-Tetradec-2-enoyl-CoA | cytosol | 1.3.99.3 | fig_6666666_879901_peg_1395 or fig_6666666_879901_peg_2304 or fig_6666666_879901_peg_3261 or fig_6666666_879901_peg_3738 or fig_6666666_879901_peg_403 | -
3-cis-2-trans-enoyl-CoA isomerase | Tetradecenoyl-CoA (n-C14:1CoA) <=> Trans-Tetradec-2-enoyl-CoA | cytosol | 5.3.3.8 | fig_6666666_879901_peg_3259 or fig_6666666_879901_peg_3429 or fig_6666666_879901_peg_4026 | -
3-hydroxyacyl-CoA dehydratase (3-hydroxytetradecanoyl-CoA) | (S)-3-Hydroxytetradecanoyl-CoA <=> H2O + Trans-Tetradec-2-enoyl-CoA | cytosol | 4.2.1.74 | fig_6666666_879901_peg_2359 or fig_6666666_879901_peg_3259 or fig_6666666_879901_peg_3429 | -
Acyl-CoA dehydrogenase (octadecanoyl-CoA) | FAD + Stearoyl-CoA (n-C18:0CoA) <=> FADH2 + Trans-Octadec-2-enoyl-CoA | cytosol | - | fig_6666666_879901_peg_1395 or fig_6666666_879901_peg_2304 or fig_6666666_879901_peg_3261 or fig_6666666_879901_peg_3738 or fig_6666666_879901_peg_403 | -
3-cis-2-trans-enoyl-CoA isomerase | Octadecenoyl-CoA (n-C18:1CoA) <=> Trans-Octadec-2-enoyl-CoA | cytosol | 5.3.3.8 | fig_6666666_879901_peg_3259 or fig_6666666_879901_peg_3429 or fig_6666666_879901_peg_4026 | -
3-hydroxyacyl-CoA dehydratase (3-hydroxyoctadecanoyl-CoA) | (S)-3-Hydroxyoctadecanoyl-CoA <=> H2O + Trans-Octadec-2-enoyl-CoA | cytosol | 4.2.1.134 | fig_6666666_879901_peg_3259 or fig_6666666_879901_peg_3429 | -
3-cis-2-trans-enoyl-CoA isomerase | Hexadecenoyl-CoA (n-C16:1CoA) <=> Trans-Hexadec-2-enoyl-CoA | cytosol | 5.3.3.8 | fig_6666666_879901_peg_3259 or fig_6666666_879901_peg_3429 or fig_6666666_879901_peg_4026 | -
Acyl-CoA dehydrogenase (hexadecanoyl-CoA) | FAD + Palmitoyl-CoA (n-C16:0CoA) <=> FADH2 + Trans-Hexadec-2-enoyl-CoA | cytosol | 1.3.99.3 | fig_6666666_879901_peg_1395 or fig_6666666_879901_peg_2304 or fig_6666666_879901_peg_3261 or fig_6666666_879901_peg_3738 or fig_6666666_879901_peg_403 | -
3-hydroxyacyl-CoA dehydratase (3-hydroxyhexadecanoyl-CoA) | (S)-3-Hydroxyhexadecanoyl-CoA <=> H2O + Trans-Hexadec-2-enoyl-CoA | cytosol | 4.2.1.74 | fig_6666666_879901_peg_2359 or fig_6666666_879901_peg_3259 or fig_6666666_879901_peg_3429 | -
Acetyl-CoA C-acetyltransferase | 2 Acetyl-CoA <=> Acetoacetyl-CoA + CoA | cytosol | 2.3.1.9 | fig_6666666_879901_peg_2360 or fig_6666666_879901_peg_3162 or fig_6666666_879901_peg_3266 or fig_6666666_879901_peg_3280 | -
3-hydroxyacyl-CoA dehydrogenase (acetoacetyl-CoA) | Acetoacetyl-CoA + H+ + NADH <=> (S)-3-Hydroxybutanoyl-CoA + NAD+ | cytosol | 1.1.1.35 | fig_6666666_879901_peg_1104 | -
3-hydroxyacyl-CoA dehydrogenase (acetoacetyl-CoA) | (S)-3-Hydroxybutanoyl-CoA + NAD+ => Acetoacetyl-CoA + H+ + NADH | cytosol | 1.1.1.35 | fig_6666666_879901_peg_1330 or fig_6666666_879901_peg_2359 or fig_6666666_879901_peg_3260 or fig_6666666_879901_peg_4026 | -
3-ketoacyl-CoA thiolase | Acetoacetyl-CoA + CoA <=> 2 Acetyl-CoA | cytosol | 2.3.1.9 | fig_6666666_879901_peg_1830 or fig_6666666_879901_peg_2360 | -
Acetyl-CoA C-acyltransferase (butanoyl-CoA) (r) | Acetyl-CoA + Butanoyl-CoA <=> 3-Oxohexanoyl-CoA + CoA | cytosol | 2.3.1.9 | fig_6666666_879901_peg_2360 | -
3-hydroxyacyl-CoA dehydrogenase (3-oxohexanoyl-CoA) | 3-Oxohexanoyl-CoA + H+ + NADH <=> (S)-3-Hydroxyhexanoyl-CoA + NAD+ | cytosol | 1.1.1.35 | fig_6666666_879901_peg_1104 | -
3-hydroxyacyl-CoA dehydrogenase (3-oxohexanoyl-CoA) | (S)-3-Hydroxyhexanoyl-CoA + NAD+ => 3-Oxohexanoyl-CoA + H+ + NADH | cytosol | 1.1.1.35 | fig_6666666_879901_peg_2359 or fig_6666666_879901_peg_3260 or fig_6666666_879901_peg_4026 | -
Acetyl-CoA C-acyltransferase (hexanoyl-CoA) (r) | Acetyl-CoA + Hexanoyl-CoA (n-C6:0CoA) <=> 3-Oxooctanoyl-CoA + CoA | cytosol | 2.3.1.9 | fig_6666666_879901_peg_2360 | -
3-hydroxyacyl-CoA dehydrogenase (3-oxooctanoyl-CoA) | 3-Oxooctanoyl-CoA + H+ + NADH <=> (S)-3-Hydroxyoctanoyl-CoA + NAD+ | cytosol | 1.1.1.35 | fig_6666666_879901_peg_1104 | -
3-hydroxyacyl-CoA dehydrogenase (3-oxooctanoyl-CoA) | (S)-3-Hydroxyoctanoyl-CoA + NAD+ => 3-Oxooctanoyl-CoA + H+ + NADH | cytosol | 1.1.1.35 | fig_6666666_879901_peg_2359 or fig_6666666_879901_peg_3260 or fig_6666666_879901_peg_4026 | -
Acetyl-CoA C-acyltransferase (octanoyl-CoA) (r) | Acetyl-CoA + Octanoyl-CoA (n-C8:0CoA) <=> 3-Oxodecanoyl-CoA + CoA | cytosol | 2.3.1.9 | fig_6666666_879901_peg_2360 | -
3-hydroxyacyl-CoA dehydrogenase (3-oxodecanoyl-CoA) | 3-Oxodecanoyl-CoA + H+ + NADH <=> (S)-3-Hydroxydecanoyl-CoA + NAD+ | cytosol | 1.1.1.35 | fig_6666666_879901_peg_1104 | -
3-hydroxyacyl-CoA dehydratase (3-hydroxydecanoyl-CoA) | (S)-3-Hydroxydecanoyl-CoA <=> Trans-Dec-2-enoyl-CoA + H2O | cytosol | 4.2.1.74 | fig_6666666_879901_peg_2359 or fig_6666666_879901_peg_3259 or fig_6666666_879901_peg_3429 | -
Acyl-CoA dehydrogenase (decanoyl-CoA) | Decanoyl-CoA (n-C10:0CoA) + FAD <=> Trans-Dec-2-enoyl-CoA + FADH2 | cytosol | 1.3.99.3 | fig_6666666_879901_peg_1395 or fig_6666666_879901_peg_2304 or fig_6666666_879901_peg_3261 or fig_6666666_879901_peg_3738 or fig_6666666_879901_peg_403 | -
3-hydroxyacyl-CoA dehydrogenase (3-oxodecanoyl-CoA) | (S)-3-Hydroxydecanoyl-CoA + NAD+ => 3-Oxodecanoyl-CoA + H+ + NADH | cytosol | 1.1.1.35 | fig_6666666_879901_peg_2359 or fig_6666666_879901_peg_3260 or fig_6666666_879901_peg_4026 | -
Acetyl-CoA C-acyltransferase (dodecanoyl-CoA) (r) | Acetyl-CoA + Dodecanoyl-CoA (n-C12:0CoA) <=> 3-Oxotetradecanoyl-CoA + CoA | cytosol | 2.3.1.9 | fig_6666666_879901_peg_2360 | -
3-hydroxyacyl-CoA dehydrogenase (3-oxotetradecanoyl-CoA) | 3-Oxotetradecanoyl-CoA + H+ + NADH <=> (S)-3-Hydroxytetradecanoyl-CoA + NAD+ | cytosol | 1.1.1.35 | fig_6666666_879901_peg_1104 | -
3-hydroxyacyl-CoA dehydrogenase (3-oxotetradecanoyl-CoA) | (S)-3-Hydroxytetradecanoyl-CoA + NAD+ => 3-Oxotetradecanoyl-CoA + H+ + NADH | cytosol | 1.1.1.35 | fig_6666666_879901_peg_2359 or fig_6666666_879901_peg_3260 or fig_6666666_879901_peg_4026 | -
Acetyl-CoA C-acyltransferase (tetradecanoyl-CoA) (r) | Acetyl-CoA + Tetradecanoyl-CoA (n-C14:0CoA) <=> 3-Oxohexadecanoyl-CoA + CoA | cytosol | 2.3.1.9 | fig_6666666_879901_peg_2360 | -
3-hydroxyacyl-CoA dehydrogenase (3-oxohexadecanoyl-CoA) | 3-Oxohexadecanoyl-CoA + H+ + NADH <=> (S)-3-Hydroxyhexadecanoyl-CoA + NAD+ | cytosol | 1.1.1.35 | fig_6666666_879901_peg_1104 | -
3-hydroxyacyl-CoA dehydrogenase (3-oxohexadecanoyl-CoA) | (S)-3-Hydroxyhexadecanoyl-CoA + NAD+ => 3-Oxohexadecanoyl-CoA + H+ + NADH | cytosol | 1.1.1.35 | fig_6666666_879901_peg_2359 or fig_6666666_879901_peg_3260 or fig_6666666_879901_peg_4026 | -
Acetyl-CoA acyltransferase (hexadecanoyl-CoA), (r) | 3-Oxooctadecanoyl-CoA + CoA <=> Acetyl-CoA + Palmitoyl-CoA (n-C16:0CoA) | cytosol | - | fig_6666666_879901_peg_2360 | -
Acetyl-CoA carboxylase | Acetyl-CoA + ATP + Bicarbonate => ADP + H+ + Malonyl-CoA + Phosphate | cytosol | 6.4.1.2 | (fig_6666666_879901_peg_2334 and fig_6666666_879901_peg_2335) or (fig_6666666_879901_peg_1745 and fig_6666666_879901_peg_2334 and fig_6666666_879901_peg_82) or (fig_6666666_879901_peg_2334 and fig_6666666_879901_peg_2335 and fig_6666666_879901_peg_82) | -
Malonyl-CoA-ACP transacylase | Acyl carrier protein + Malonyl-CoA <=> CoA + Malonyl-[acyl-carrier protein] | cytosol | 2.3.1.86 | fig_6666666_879901_peg_1975 or (fig_6666666_879901_peg_1975 and fig_6666666_879901_peg_1977) | -
Fatty acid biosynthesis (n-C12:0) | Acetoacetyl-ACP + 14 H+ + 4 Malonyl-[acyl-carrier protein] + 10 NADPH => 4 Acyl carrier protein + 4 CO2 + Dodecanoyl-ACP (n-C12:0ACP) + 5 H2O + 10 NADP+ | cytosol | - | (fig_6666666_879901_peg_1976 and fig_6666666_879901_peg_1979) or (fig_6666666_879901_peg_1976 and fig_6666666_879901_peg_603) | -
Acetyl-CoA ACP transacylase | Acyl carrier protein + Acetyl-CoA <=> Acetyl-ACP + CoA | cytosol | 2.3.1.86 | fig_6666666_879901_peg_1847 or fig_6666666_879901_peg_603 or fig_6666666_879901_peg_897 or (fig_6666666_879901_peg_1847 and fig_6666666_879901_peg_1977) | -
Beta-ketoacyl-ACP synthase | Acetyl-ACP + H+ + Malonyl-[acyl-carrier protein] => Acyl carrier protein + Acetoacetyl-ACP + CO2 | cytosol | 2.3.1.86 | fig_6666666_879901_peg_1847 or fig_6666666_879901_peg_1979 or fig_6666666_879901_peg_603 or fig_6666666_879901_peg_897 | -
Fatty acid biosynthesis (n-C14:0) | Acetoacetyl-ACP + 17 H+ + 5 Malonyl-[acyl-carrier protein] + 12 NADPH => 5 Acyl carrier protein + 5 CO2 + 6 H2O + Myristoyl-ACP (n-C14:0ACP) + 12 NADP+ | cytosol | - | fig_6666666_879901_peg_1324 or (fig_6666666_879901_peg_1976 and fig_6666666_879901_peg_1979) or (fig_6666666_879901_peg_1976 and fig_6666666_879901_peg_603) | -
Fatty acid biosynthesis (n-C14:1) | Acetoacetyl-ACP + 16 H+ + 5 Malonyl-[acyl-carrier protein] + 11 NADPH => 5 Acyl carrier protein + 5 CO2 + 6 H2O + 11 NADP+ + Cis-tetradec-7-enoyl-[acyl-carrier protein] (n-C14:1) | cytosol | - | fig_6666666_879901_peg_1976 and fig_6666666_879901_peg_603 | -
Fatty acid biosynthesis (n-C16:0) | Acetoacetyl-ACP + 20 H+ + 6 Malonyl-[acyl-carrier protein] + 14 NADPH => 6 Acyl carrier protein + 6 CO2 + 7 H2O + 14 NADP+ + Palmitoyl-ACP (n-C16:0ACP) | cytosol | - | fig_6666666_879901_peg_1324 or (fig_6666666_879901_peg_1976 and fig_6666666_879901_peg_1979) or (fig_6666666_879901_peg_1976 and fig_6666666_879901_peg_603) | -
Fatty acid biosynthesis (n-C16:1) | Acetoacetyl-ACP + 19 H+ + 6 Malonyl-[acyl-carrier protein] + 13 NADPH => 6 Acyl carrier protein + 6 CO2 + 7 H2O + Cis-hexadec-9-enoyl-[acyl-carrier protein] (n-C16:1) + 13 NADP+ | cytosol | - | fig_6666666_879901_peg_1976 and fig_6666666_879901_peg_603 | -
Fatty acid biosynthesis (n-C18:1) | Acetoacetyl-ACP + 22 H+ + 7 Malonyl-[acyl-carrier protein] + 15 NADPH => 7 Acyl carrier protein + 7 CO2 + 8 H2O + 15 NADP+ + Cis-octadec-11-enoyl-[acyl-carrier protein] (n-C18:1) | cytosol | - | fig_6666666_879901_peg_1324 or (fig_6666666_879901_peg_1976 and fig_6666666_879901_peg_1979 and fig_6666666_879901_peg_603) | -
3-hydroxy-myristoyl-ACP synthesis | Dodecanoyl-ACP (n-C12:0ACP) + 2 H+ + Malonyl-[acyl-carrier protein] + NADPH => (R)-3-Hydroxytetradecanoyl-[acyl-carrier protein] + Acyl carrier protein + CO2 + NADP+ | cytosol | - | fig_6666666_879901_peg_897 or (fig_6666666_879901_peg_1976 and fig_6666666_879901_peg_1979) or (fig_6666666_879901_peg_1976 and fig_6666666_879901_peg_603) or (fig_6666666_879901_peg_3114 and fig_6666666_879901_peg_897) or (fig_6666666_879901_peg_3264 and fig_6666666_879901_peg_897) | -
Beta-ketoacyl-ACP synthase (2) | Acetyl-CoA + H+ + Malonyl-[acyl-carrier protein] => Acetoacetyl-ACP + CO2 + CoA | cytosol | 2.3.1.180 | fig_6666666_879901_peg_1847 or fig_6666666_879901_peg_897 | -
Malonyl-ACP decarboxylase | H+ + Malonyl-[acyl-carrier protein] => Acetyl-ACP + CO2 | cytosol | 4.1.1.87 | fig_6666666_879901_peg_1847 or fig_6666666_879901_peg_603 or fig_6666666_879901_peg_897 | -
Acetyl-CoA C-acyltransferase (decanoyl-CoA) (r) | 3-Oxododecanoyl-CoA + CoA => Acetyl-CoA + Decanoyl-CoA (n-C10:0CoA) | cytosol | 2.3.1.9 | fig_6666666_879901_peg_2360 | -
3-hydroxyacyl-CoA dehydrogenase (3-oxododecanoyl-CoA) | 3-Oxododecanoyl-CoA + H+ + NADH <=> (S)-3-Hydroxydodecanoyl-CoA + NAD+ | cytosol | 1.1.1.35 | fig_6666666_879901_peg_1104 | -
3-hydroxyacyl-CoA dehydrogenase (3-oxododecanoyl-CoA) | (S)-3-Hydroxydodecanoyl-CoA + NAD+ => 3-Oxododecanoyl-CoA + H+ + NADH | cytosol | 1.1.1.35 | fig_6666666_879901_peg_2359 or fig_6666666_879901_peg_3260 or fig_6666666_879901_peg_4026 | -
3-hydroxyacyl-CoA dehydrogenase (3-oxooctadecanoyl-CoA), peroxisomal | 3-Oxooctadecanoyl-CoA + H+ + NADH <=> (S)-3-Hydroxyoctadecanoyl-CoA + NAD+ | cytosol | 1.1.1.35 | fig_6666666_879901_peg_1104 | -
3-hydroxyacyl-CoA dehydrogenase (3-oxooctadecanoyl-CoA) | (S)-3-Hydroxyoctadecanoyl-CoA + NAD+ => 3-Oxooctadecanoyl-CoA + H+ + NADH | cytosol | 1.1.1.35 | fig_6666666_879901_peg_4026 | -